Biosynthesis of ansamycins in Clostridium kluyveri (strain NBRC 12016)
Subsystem of Path2Models BMID000000141050, a genome-scale metabolic model of Clostridium kluyveri (strain NBRC 12016). It holds 1 reaction and 2 genes.
The model assigns no subsystems; reactions are grouped by the KEGG pathway of their KEGG reaction, so a group may be only a fragment of its pathway. Arrows are two-way because the pipeline did not curate directions.

1. sedoheptulose-7-phosphate:D-glyceraldehyde-3-phosphate glycolaldehydetransferase, EC 2.2.1.-, 2.2.1.1
   sedoheptulose 7-phosphate(2-) + 1-deoxy-1-imino-D-erythrose 4-phosphate ⇌ 3-amino-3-deoxy-D-fructose 6-phosphate + D-ribose 5-phosphate  (intracellular)
   Genes: CKR_3156 or CKR_3157

Genes: CKR_3156, CKR_3157